Faecimonas_intestinavium_corn_gapFilled_adapted (ParkinsonLab/Chicken_microbiome): inosine 5'-phosphate degradation
Organism: an organism or community that the file does not name
11 reactions and 2 genes.

- Phosphate + Adenosine ⇌ Ribose 1-phosphate + Adenine in the cytosol. Adenosine:phosphate alpha-D-ribosyltransferase (EC 2.4.2.1), encoded by k141_458_594_1304. KEGG R01561; MetaNetX MNXR103343.
- Phosphate + Deoxyadenosine ⇌ Adenine + deoxyribose-1-phosphate in the cytosol. Deoxyadenosine:orthophosphate ribosyltransferase (EC 2.4.2.1), encoded by k141_458_594_1304. KEGG R02557; MetaNetX MNXR103344.
- Phosphate + Deoxyguanosine ⇌ deoxyribose-1-phosphate + Guanine in the cytosol. Deoxyguanosine:orthophosphate ribosyltransferase (EC 2.4.2.2, 2.4.2.4), encoded by k141_458_594_1304 or k141_485_44430_43258. KEGG R01969; MetaNetX MNXR103346.
- Phosphate + Guanosine ⇌ Ribose 1-phosphate + Guanine in the cytosol. guanosine:phosphate alpha-D-ribosyltransferase (EC 2.4.2.1), encoded by k141_458_594_1304. KEGG R02147; MetaNetX MNXR103345.
- Phosphate + Inosine ⇌ Ribose 1-phosphate + HYXN in the cytosol. inosine:phosphate alpha-D-ribosyltransferase (EC 2.4.2.1), encoded by k141_458_594_1304. KEGG R01863; MetaNetX MNXR103347.
- Phosphate + Deoxyinosine ⇌ deoxyribose-1-phosphate + HYXN in the cytosol. Deoxyinosine:orthophosphate ribosyltransferase (EC 2.4.2.2, 2.4.2.4), encoded by k141_458_594_1304 or k141_485_44430_43258. KEGG R02748; MetaNetX MNXR103348.
- Phosphate + Deoxyuridine ⇌ Uracil + deoxyribose-1-phosphate in the cytosol. deoxyuridine:orthophosphate 2-deoxy-D-ribosyltransferase (EC 2.4.2.2, 2.4.2.4), encoded by k141_458_594_1304 or k141_485_44430_43258. KEGG R02484; MetaNetX MNXR97818.
- Phosphate + Nebularine ⇌ Ribose 1-phosphate + Purine in the cytosol. purine-nucleoside:phosphate ribosyltransferase (EC 2.4.2.1), encoded by k141_458_594_1304. KEGG R08368; MetaNetX MNXR103350.
- Phosphate + N-Ribosylnicotinamide → H+ + Ribose 1-phosphate + Nicotinamide in the cytosol. N-Ribosylnicotinamide:orthophosphate ribosyltransferase (EC 2.4.2.1), encoded by k141_458_594_1304. KEGG R02294; MetaNetX MNXR103048.
- Phosphate + Nicotinate D-ribonucleoside → H+ + Ribose 1-phosphate + Niacin in the cytosol. Nicotinate D-ribonucleoside:orthophosphate ribosyltransferase (EC 2.4.2.1), encoded by k141_458_594_1304. KEGG R02295; MetaNetX MNXR102011.
- Phosphate + Xanthosine → Ribose 1-phosphate + XAN in the cytosol. Xanthosine:orthophosphate ribosyltransferase (EC 2.4.2.1), encoded by k141_458_594_1304. KEGG R02297; MetaNetX MNXR103349.